Reactions with no subsystem in Lactobacillus rhamnosus Lc 705
Subsystem of AGORA2 Lactobacillus rhamnosus Lc 705, a genome-scale metabolic model of Lactobacillus rhamnosus Lc 705, version 2.01. It holds 4 reactions and 1 gene.

1. R-6-Hydroxywarfarin Glucuronate beta-glucuronidase (R_6OH_WARF_GLC_GLCAASE)
   R-6-Hydroxywarfarin Glucuronate + H2O => R-6-Hydroxywarfarin + D-glucuronate + 2 H+  (cytoplasm)
   Genes: 568704.3.35_56.peg

2. R-7-Hydroxy Warfarin Glucuronate beta-glucuronidase (R_7OH_WARF_GLC_GLCAASE)
   R-7-Hydroxy Warfarin Glucuronate + H2O => R-7-Hydroxywarfarin + D-glucuronate + 2 H+  (cytoplasm)
   Genes: 568704.3.35_56.peg

3. R-8-Hydroxywarfarin Glucuronate beta-glucuronidase (R_8OH_WARF_GLC_GLCAASE)
   R-8-Hydroxywarfarin Glucuronate + H2O => R-8-Hydroxywarfarin + D-glucuronate + 2 H+  (cytoplasm)
   Genes: 568704.3.35_56.peg

4. bio1
   0.0030965 10-Formyltetrahydrofolate + 0.0030965 2-Demethylmenaquinone 8 + 0.0030965 5-Methyltetrahydrofolate + 0.0030965 acyl carrier protein + 0.025011 Peptidoglycan polymer (n subunits) + 0.0030965 Adenosylcobalamin + 0.42793 L-alanine + 0.0030965 S-Adenosyl-L-methionine + 0.2467 L-arginine + 0.20083 L-asparagine + 0.20083 L-aspartate + 40.1102 ATP + 0.0030965 calcium(2+) + 0.0030965 Chloride + 0.010648 cardiolipin (tetraoctadecanoyl, n-C18:0) + 0.010648 cardiolipin (14-methyl-hexadecanoyl, anteiso-C17) + 0.010648 cardiolipin (15-methyl-hexadecanoyl, iso-C17) + 0.0030965 CoA + 0.0030965 Co2+ + 0.084104 CTP + 0.0030965 Cu2+ + 0.076147 L-cysteine + 0.017079 dATP + 0.014964 dCTP + 0.014964 dGTP + DNA replication + 0.017079 dTTP + 0.0030965 FAD + 0.0030965 Fe2+ + 0.0030965 Fe3+ + 0.21909 L-glutamine + 0.21909 L-glutamate + 0.50987 Glycine + 0.001806 glycerol teichoic acid (n=45), linked, unsubstituted + 0.001806 glycerol teichoic acid (n=45), linked, D-ala substituted + 0.001806 glycerol teichoic acid (n=45), linked, glucose substituted + 0.0030965 Reduced glutathione + 0.13541 GTP + 35.5403 H2O + 0.079264 L-histidine + 0.2418 L-isoleucine + 0.0030965 potassium + 0.37539 L-leucine + 0.28544 L-lysine + 0.1278 L-methionine + 0.0030965 magnesium + 0.0030965 Mn2+ + 0.0030965 Menaquinone 8 + 0.0030965 NAD+ + 0.0030965 NADP+ + 0.010648 phosphatidylethanolamine (dioctadecanoyl, n-C18:0) + 0.010648 Phosphatidylethanolamine (14-methyl-hexadecanoyl, anteiso-C17) + 0.010648 Phosphatidylethanolamine (15-methyl-hexadecanoyl, iso-C17) + 0.010648 Phosphatidylglycerol (dioctadecanoyl, n-C18:0) + 0.010648 Phosphatidylglycerol (14-methyl-hexadecanoyl, anteiso-C17) + 0.010648 Phosphatidylglycerol (15-methyl-hexadecanoyl, iso-C17) + 0.15452 L-phenylalanine + 0.0030965 Protoheme + 0.18435 L-proline + Protein biosynthesis + 0.0030965 Putrescine + 0.0030965 Pyridoxal 5-phosphate + 0.0030965 Ubiquinone-8 + 0.0030965 Riboflavin + RNA transcription + 0.17946 L-serine + 0.0030965 Siroheme + 0.0030965 sulfate + 0.0030965 Spermidine + 0.001885 minor teichoic acid (acetylgalactosamine glucose phosphate, n=30) + 0.001806 teichuronic acid (GlcA + GalNac, 45 repeating unit) + 0.0030965 5,6,7,8-Tetrahydrofolate + 0.0030965 Thiamine diphosphate + 0.21107 L-threonine + 0.047202 L-tryptophan + 0.12068 L-tyrosine + 0.025011 Undecaprenyl diphosphate + 0.001806 UDP-D-glucuronate + 0.090832 UTP + 0.35223 L-valine + 0.0030965 Zinc => 0.025011 Peptidoglycan polymer (n-1 subunits) + 40 ADP + 0.0030965 apoprotein + Produced biomass + 0.0030965 Cobinamide + 0.0030965 5,6-Dimethylbenzimidazole + 40 H+ + 39.9969 phosphate + 0.4846 Diphosphate  (cytoplasm)